# Metabolic pathways - Streptomyces stoeckheimensis (part 3 of 5)
KEGG pathway ssto01100
Organism: Streptomyces stoeckheimensis (Prokaryotes > Bacteria > Actinomycetota > Streptomyces)
Projected from a reference pathway through KEGG orthologs, so not all of it need apply to this organism.
Only part of this genome's gene assignments is listed here.

## Methionine degradation (module M00035, partly present)
4) L-Serine + L-Homocysteine <=> L-Cystathionine. L-Serine + L-Homocysteine <=> L-Cystathionine + H2O (R01290, EC 4.2.1.22). Catalysed by cystathionine beta-synthase: ACE1OC_24970.

## C4-dicarboxylic acid cycle, NADP - malic enzyme type (module M00172, partly present)
1) Phosphoenolpyruvate <=> Oxaloacetate. Orthophosphate + Oxaloacetate <=> H2O + Phosphoenolpyruvate + CO2 (R00345, EC 4.1.1.31). Catalysed by phosphoenolpyruvate carboxylase: ppc (ACE1OC_24715).
2) Oxaloacetate <=> (S)-Malate. Reaction R00343.
3) (S)-Malate <=> Pyruvate + CO2. Reaction R00216.
4) Pyruvate <=> Phosphoenolpyruvate. ATP + Pyruvate + Orthophosphate <=> AMP + Phosphoenolpyruvate + Diphosphate (R00206, EC 2.7.9.1). Catalysed by pyruvate, orthophosphate dikinase: ppdK (ACE1OC_27570), ppdK (ACE1OC_36925).

## Further reactions
- Acetoacetyl-[acp] <=> (3R)-3-Hydroxybutanoyl-[acyl-carrier protein]. (3R)-3-Hydroxybutanoyl-[acyl-carrier protein] + NADP+ <=> Acetoacetyl-[acp] + NADPH + H+ (R04533, EC 1.1.1.100). Catalysed by 3-oxoacyl-[acyl-carrier protein] reductase: ACE1OC_08865.
- (3R)-3-Hydroxybutanoyl-[acyl-carrier protein] <=> But-2-enoyl-[acyl-carrier protein]. (3R)-3-Hydroxybutanoyl-[acyl-carrier protein] <=> But-2-enoyl-[acyl-carrier protein] + H2O (R04428, EC 4.2.1.59). Catalysed by 3-hydroxyacyl-[acyl-carrier-protein] dehydratase: ACE1OC_42315.
- 3-Oxohexanoyl-[acp] <=> (3R)-3-Hydroxyhexanoyl-[acyl-carrier protein]. (3R)-3-Hydroxyhexanoyl-[acyl-carrier protein] + NADP+ <=> 3-Oxohexanoyl-[acp] + NADPH + H+ (R04953, EC 1.1.1.100). Catalysed by 3-oxoacyl-[acyl-carrier protein] reductase: ACE1OC_08865.
- (3R)-3-Hydroxyhexanoyl-[acyl-carrier protein] <=> trans-Hex-2-enoyl-[acp]. (3R)-3-Hydroxyhexanoyl-[acyl-carrier protein] <=> trans-Hex-2-enoyl-[acp] + H2O (R04954, EC 4.2.1.59). Catalysed by 3-hydroxyacyl-[acyl-carrier-protein] dehydratase: ACE1OC_42315.
- 3-Oxooctanoyl-[acp] <=> (3R)-3-Hydroxyoctanoyl-[acyl-carrier protein]. (3R)-3-Hydroxyoctanoyl-[acyl-carrier protein] + NADP+ <=> 3-Oxooctanoyl-[acp] + NADPH + H+ (R04536, EC 1.1.1.100). Catalysed by 3-oxoacyl-[acyl-carrier protein] reductase: ACE1OC_08865.
- (3R)-3-Hydroxyoctanoyl-[acyl-carrier protein] <=> trans-Oct-2-enoyl-[acp]. (3R)-3-Hydroxyoctanoyl-[acyl-carrier protein] <=> trans-Oct-2-enoyl-[acp] + H2O (R04537, EC 4.2.1.59). Catalysed by 3-hydroxyacyl-[acyl-carrier-protein] dehydratase: ACE1OC_42315.
- 3-Oxodecanoyl-[acp] <=> (3R)-3-Hydroxydecanoyl-[acyl-carrier protein]. (3R)-3-Hydroxydecanoyl-[acyl-carrier protein] + NADP+ <=> 3-Oxodecanoyl-[acp] + NADPH (R04534, EC 1.1.1.100). Catalysed by 3-oxoacyl-[acyl-carrier protein] reductase: ACE1OC_08865.
- (3R)-3-Hydroxydecanoyl-[acyl-carrier protein] <=> trans-Dec-2-enoyl-[acp]. (3R)-3-Hydroxydecanoyl-[acyl-carrier protein] <=> trans-Dec-2-enoyl-[acp] + H2O (R04535, EC 4.2.1.59). Catalysed by 3-hydroxyacyl-[acyl-carrier-protein] dehydratase: ACE1OC_42315.
- 3-Oxododecanoyl-[acp] <=> (3R)-3-Hydroxydodecanoyl-[acyl-carrier protein]. (3R)-3-Hydroxydodecanoyl-[acyl-carrier protein] + NADP+ <=> 3-Oxododecanoyl-[acp] + NADPH + H+ (R04964, EC 1.1.1.100). Catalysed by 3-oxoacyl-[acyl-carrier protein] reductase: ACE1OC_08865.
- (3R)-3-Hydroxydodecanoyl-[acyl-carrier protein] <=> trans-Dodec-2-enoyl-[acp]. (3R)-3-Hydroxydodecanoyl-[acyl-carrier protein] <=> trans-Dodec-2-enoyl-[acp] + H2O (R04965, EC 4.2.1.59). Catalysed by 3-hydroxyacyl-[acyl-carrier-protein] dehydratase: ACE1OC_42315.
- 3-Oxotetradecanoyl-[acp] <=> (3R)-3-Hydroxytetradecanoyl-[acyl-carrier protein]. (3R)-3-Hydroxytetradecanoyl-[acyl-carrier protein] + NADP+ <=> 3-Oxotetradecanoyl-[acp] + NADPH + H+ (R04566, EC 1.1.1.100). Catalysed by 3-oxoacyl-[acyl-carrier protein] reductase: ACE1OC_08865.
- (3R)-3-Hydroxytetradecanoyl-[acyl-carrier protein] <=> trans-Tetradec-2-enoyl-[acp]. (3R)-3-Hydroxytetradecanoyl-[acyl-carrier protein] <=> trans-Tetradec-2-enoyl-[acp] + H2O (R04568, EC 4.2.1.59). Catalysed by 3-hydroxyacyl-[acyl-carrier-protein] dehydratase: ACE1OC_42315.
- 3-Oxohexadecanoyl-[acp] <=> (3R)-3-Hydroxypalmitoyl-[acyl-carrier protein]. (3R)-3-Hydroxypalmitoyl-[acyl-carrier protein] + NADP+ <=> 3-Oxohexadecanoyl-[acp] + NADPH + H+ (R04543, EC 1.1.1.100). Catalysed by 3-oxoacyl-[acyl-carrier protein] reductase: ACE1OC_08865.
- (3R)-3-Hydroxypalmitoyl-[acyl-carrier protein] <=> trans-Hexadec-2-enoyl-[acp]. (3R)-3-Hydroxypalmitoyl-[acyl-carrier protein] <=> trans-Hexadec-2-enoyl-[acp] + H2O (R04544, EC 4.2.1.59). Catalysed by 3-hydroxyacyl-[acyl-carrier-protein] dehydratase: ACE1OC_42315.
- 3-Hydroxypropionyl-CoA <=> Propenoyl-CoA. 3-Hydroxypropionyl-CoA <=> Propenoyl-CoA + H2O (R03045, EC 4.2.1.17). Catalysed by enoyl-CoA hydratase: ACE1OC_12920.
- (R)-Methylmalonyl-CoA <=> Succinyl-CoA (R00833, EC 5.4.99.2). Catalysed by methylmalonyl-CoA mutase, N-terminal domain: ACE1OC_00450.
- Malonyl-CoA <=> 3,5,7,9,11,13,15-Heptaoxo-hexadecanoyl-[acp]. 8 Malonyl-CoA + Acyl-carrier protein <=> 3,5,7,9,11,13,15-Heptaoxo-hexadecanoyl-[acp] + 8 CO2 + 8 CoA (R09258, EC 2.3.1.-). Catalysed by minimal PKS chain-length factor (CLF/KS beta): ACE1OC_42510; minimal PKS acyl carrier protein: ACE1OC_42515.
- 3,5,7,9,11,13,15-Heptaoxo-hexadecanoyl-[acp] <=> 7,9,12-Octaketide intermediate 1 (R09259). Catalysed by minimal PKS chain-length factor (CLF/KS beta): ACE1OC_42510; minimal PKS acyl carrier protein: ACE1OC_42515.
- 7,9,12-Octaketide intermediate 1 <=> 7,9,12-Octaketide intermediate 2. 7,9,12-Octaketide intermediate 1 + NADPH + H+ <=> 7,9,12-Octaketide intermediate 2 + NADP+ (R09262, EC 1.1.1.-). Catalysed by ketoreductase: fabG (ACE1OC_42520).
- Malonamoyl-[acyl-carrier protein] + Malonyl-CoA <=> 18-Carbamoyl-3,5,7,9,11,13,15,17-octaoxooctadecanoyl-[acp]. Malonamoyl-[acyl-carrier protein] + 8 Malonyl-CoA <=> 18-Carbamoyl-3,5,7,9,11,13,15,17-octaoxooctadecanoyl-[acp] + 8 CO2 + 8 CoA (R11516, EC 2.3.1.260). Catalysed by minimal PKS chain-length factor (CLF/KS beta): ACE1OC_42510; minimal PKS acyl carrier protein: ACE1OC_42515.
- 18-Carbamoyl-3,5,7,9,11,13,15,17-octaoxooctadecanoyl-[acp] <=> C-9 Reduced nonaketamide. 18-Carbamoyl-3,5,7,9,11,13,15,17-octaoxooctadecanoyl-[acp] + NADPH + H+ <=> C-9 Reduced nonaketamide + NADP+ (R06642, EC 1.1.1.-). Catalysed by ketoreductase: fabG.
- Malonyl-CoA <=> 3,5,7,9,11,13,15,17,19-Nonaoxo-eicosanoyl-[acp]. 10 Malonyl-CoA + Acyl-carrier protein <=> 3,5,7,9,11,13,15,17,19-Nonaoxo-eicosanoyl-[acp] + 10 CO2 + 10 CoA (R06643, EC 2.3.1.235, 2.3.1.-). Catalysed by minimal PKS chain-length factor (CLF/KS beta): ACE1OC_42510; minimal PKS acyl carrier protein: ACE1OC_42515.
- 7,9,12-Decaketide intermediate 1 <=> 7,9,12-Decaketide intermediate 2. 7,9,12-Decaketide intermediate 1 + NADPH + H+ <=> 7,9,12-Decaketide intermediate 2 + NADP+ (R09263, EC 1.1.1.-). Catalysed by ketoreductase: fabG.
- Long-chain trans-2-enoyl-[acyl-carrier protein] => Long-chain acyl-[acyl-carrier protein]. Long-chain acyl-[acyl-carrier protein] + NAD+ <=> Long-chain trans-2-enoyl-[acyl-carrier protein] + NADH + H+ (R13261, EC 1.3.1.118). Catalysed by meromycolic acid enoyl-[acyl-carrier protein] reductase: fabI (ACE1OC_31110), fabI (ACE1OC_42095).
- Very-long-chain trans-2-enoyl-[acyl-carrier protein] => Very-long-chain acyl-[acyl-carrier protein]. Very-long-chain acyl-[acyl-carrier protein] + NAD+ <=> Very-long-chain trans-2-enoyl-[acyl-carrier protein] + NADH + H+ (R13265, EC 1.3.1.118). Catalysed by meromycolic acid enoyl-[acyl-carrier protein] reductase: fabI.
- Ultra-long-chain mono-unsaturated trans-2-enoyl-[acyl-carrier protein] <=> Ultra-long-chain mono-unsaturated acyl-[acyl-carrier protein]. Ultra-long-chain mono-unsaturated acyl-[acyl-carrier protein] + NAD+ <=> Ultra-long-chain mono-unsaturated trans-2-enoyl-[acyl-carrier protein] + NADH + H+ (R13269, EC 1.3.1.118). Catalysed by meromycolic acid enoyl-[acyl-carrier protein] reductase: fabI.
- Ultra-long-chain di-unsaturated trans-2-enoyl-[acyl-carrier protein] <=> Ultra-long-chain di-unsaturated acyl-[acyl-carrier protein]. Ultra-long-chain di-unsaturated acyl-[acyl-carrier protein] + NAD+ <=> Ultra-long-chain di-unsaturated trans-2-enoyl-[acyl-carrier protein] + NADH + H+ (R13273, EC 1.3.1.118). Catalysed by meromycolic acid enoyl-[acyl-carrier protein] reductase: fabI.
- 2-Hydroxy-2,4-pentadienoate <=> 4-Hydroxy-2-oxopentanoate. 2-Hydroxy-2,4-pentadienoate + H2O <=> 4-Hydroxy-2-oxopentanoate (R02601, EC 4.2.1.80). Catalysed by 2-keto-4-pentenoate hydratase: ACE1OC_30130.
- 4-Hydroxy-2-oxopentanoate <=> Pyruvate + Acetaldehyde. Acetaldehyde + Pyruvate <=> 4-Hydroxy-2-oxopentanoate (R00750, EC 4.1.3.39). Catalysed by 4-hydroxy 2-oxovalerate aldolase: dmpG (ACE1OC_15565), dmpG (ACE1OC_30140).
- Acetaldehyde <=> Acetyl-CoA. Acetaldehyde + CoA + NAD+ <=> Acetyl-CoA + NADH + H+ (R00228, EC 1.2.1.10). Catalysed by acetaldehyde dehydrogenase / alcohol dehydrogenase: adhE (ACE1OC_31545).
- 3-Oxo-OPC8-CoA <=> OPC6-CoA. OPC6-CoA + Acetyl-CoA <=> CoA + 3-Oxo-OPC8-CoA (R07891, EC 2.3.1.16). Catalysed by acetyl-CoA acyltransferase: ACE1OC_10075, ACE1OC_30015.
- 3-Oxo-OPC6-CoA <=> OPC4-CoA. OPC4-CoA + Acetyl-CoA <=> CoA + 3-Oxo-OPC6-CoA (R07895, EC 2.3.1.16). Catalysed by acetyl-CoA acyltransferase: ACE1OC_10075, ACE1OC_30015.
- 3-Oxo-OPC4-CoA <=> (+)-7-Isojasmonic acid CoA. (+)-7-Isojasmonic acid CoA + Acetyl-CoA <=> CoA + 3-Oxo-OPC4-CoA (R07899, EC 2.3.1.16). Catalysed by acetyl-CoA acyltransferase: ACE1OC_10075, ACE1OC_30015.
- Succinate <=> Succinyl-CoA. ATP + Succinate + CoA <=> ADP + Orthophosphate + Succinyl-CoA (R00405, EC 6.2.1.5). Catalysed by succinyl-CoA synthetase alpha subunit: sucD (ACE1OC_16265); succinyl-CoA synthetase beta subunit: sucC (ACE1OC_16270).
- 2-Oxoglutarate <=> L-Glutamate. L-Glutamate + NADP+ + H2O <=> 2-Oxoglutarate + Ammonia + NADPH + H+ (R00248, EC 1.4.1.13, 1.4.1.4). Catalysed by glutamate dehydrogenase (NADP+): gdhA (ACE1OC_41710); glutamate synthase (NADPH) large chain: gltB (ACE1OC_29895).
- L-Glutamate <=> L-threo-3-Methylaspartate. L-threo-3-Methylaspartate <=> L-Glutamate (R00262, EC 5.4.99.1). Catalysed by methylaspartate mutase epsilon subunit: ACE1OC_18440.
- D-Fructose 1,6-bisphosphate <=> D-Fructose 6-phosphate. D-Fructose 1,6-bisphosphate + H2O <=> D-Fructose 6-phosphate + Orthophosphate (R00762, EC 3.1.3.11). Catalysed by fructose-1,6-bisphosphatase II: glpX (ACE1OC_14955).
- Cobalt-sirohydrochlorin <=> Cobalt-factor III. Cobalt-sirohydrochlorin + S-Adenosyl-L-methionine <=> Cobalt-factor III + S-Adenosyl-L-homocysteine (R05808, EC 2.1.1.151). Catalysed by precorrin-2 C20-methyltransferase / precorrin-3B C17-methyltransferase: ACE1OC_09510.
- Cobalt-precorrin 4 <=> Cobalt-precorrin 5A. Cobalt-precorrin 4 + S-Adenosyl-L-methionine <=> Cobalt-precorrin 5A + S-Adenosyl-L-homocysteine (R05810, EC 2.1.1.271). Catalysed by precorrin-4/cobalt-precorrin-4 C11-methyltransferase: cobM.
- Cobalt-dihydro-precorrin 6 <=> Cobalt-precorrin 7. Cobalt-dihydro-precorrin 6 + S-Adenosyl-L-methionine <=> Cobalt-precorrin 7 + S-Adenosyl-L-homocysteine + CO2 (R07774, EC 2.1.1.196). Catalysed by precorrin-6B C5,15-methyltransferase / cobalt-precorrin-6B C5,C15-methyltransferase: cbiE.
- Cobalt-precorrin 7 <=> Cobalt-precorrin 8. Cobalt-precorrin 7 + S-Adenosyl-L-methionine <=> Cobalt-precorrin 8 + S-Adenosyl-L-homocysteine (R07775, EC 2.1.1.289). Catalysed by precorrin-6B C5,15-methyltransferase / cobalt-precorrin-6B C5,C15-methyltransferase: cbiE.
- Cobyrinate <=> Cob(II)yrinate a,c diamide. Cobyrinate + 2 L-Glutamine + 2 ATP + 2 H2O <=> Cob(II)yrinate a,c diamide + 2 L-Glutamate + 2 ADP + 2 Orthophosphate (R05815, EC 6.3.5.11). Catalysed by cobyrinic acid a,c-diamide synthase: ACE1OC_30890.
- (1R,10aS)-1,4,10,10a-Tetrahydrophenazine-1-carboxylate <=> (10aS)-10,10a-Dihydrophenazine-1-carboxylate. (1R,10aS)-1,4,10,10a-Tetrahydrophenazine-1-carboxylate + Oxygen <=> (10aS)-10,10a-Dihydrophenazine-1-carboxylate + Hydrogen peroxide (R11491, EC 1.10.3.16). Catalysed by dihydrophenazinedicarboxylate synthase: phzG (ACE1OC_17155).
- Phenazine-1-carboxylate <=> 5-Methylphenazine-1-carboxylate. S-Adenosyl-L-methionine + Phenazine-1-carboxylate + H+ <=> S-Adenosyl-L-homocysteine + 5-Methylphenazine-1-carboxylate (R11533, EC 2.1.1.327). Catalysed by phenazine-1-carboxylate N-methyltransferase: ACE1OC_17175.
- 5-Aminopentanoate <=> 5-Oxopentanoate. 5-Aminopentanoate + 2-Oxoglutarate <=> 5-Oxopentanoate + L-Glutamate (R02274, EC 2.6.1.48). Catalysed by 4-aminobutyrate aminotransferase / (S)-3-amino-2-methylpropionate transaminase / 5-aminovalerate transaminase: gabT.
- (S)-2-Hydroxyglutarate <=> 2-Oxoglutarate. (S)-2-Hydroxyglutarate + Quinone <=> 2-Oxoglutarate + Hydroquinone (R12217, EC 1.1.5.13). Catalysed by (S)-2-hydroxyglutarate dehydrogenase: lhgO (ACE1OC_21670).
- L-Lysine <=> D-Lysine (R00460, EC 5.1.1.10). Catalysed by amino-acid racemase: ACE1OC_39515.
- Glycine <=> L-Serine. 5,10-Methylenetetrahydrofolate + Glycine + H2O <=> Tetrahydrofolate + L-Serine (R00945, EC 2.1.2.1). Catalysed by glycine hydroxymethyltransferase: glyA (ACE1OC_12820), glyA (ACE1OC_13400), glyA (ACE1OC_16165).
- alpha-D-Glucose 6-phosphate <=> beta-D-Glucose 6-phosphate (R02739, EC 5.3.1.9). Catalysed by glucose-6-phosphate isomerase: pgi.
- 3-Ketoglutaryl-[acp] methyl ester <=> 3-Hydroxyglutaryl-[acp] methyl ester. 3-Ketoglutaryl-[acp] methyl ester + NADPH + H+ <=> 3-Hydroxyglutaryl-[acp] methyl ester + NADP+ (R10116, EC 1.1.1.100). Catalysed by 3-oxoacyl-[acyl-carrier protein] reductase: ACE1OC_08865.
- 3-Hydroxyglutaryl-[acp] methyl ester <=> Enoylglutaryl-[acp] methyl ester. 3-Hydroxyglutaryl-[acp] methyl ester <=> Enoylglutaryl-[acp] methyl ester + H2O (R10117, EC 4.2.1.59). Catalysed by 3-hydroxyacyl-[acyl-carrier-protein] dehydratase: ACE1OC_42315.
- 3-Ketopimeloyl-[acp] methyl ester <=> 3-Hydroxypimeloyl-[acp] methyl ester. 3-Ketopimeloyl-[acp] methyl ester + NADPH + H+ <=> 3-Hydroxypimeloyl-[acp] methyl ester + NADP+ (R10120, EC 1.1.1.100). Catalysed by 3-oxoacyl-[acyl-carrier protein] reductase: ACE1OC_08865.
- 3-Hydroxypimeloyl-[acp] methyl ester <=> Enoylpimeloyl-[acp] methyl ester. 3-Hydroxypimeloyl-[acp] methyl ester <=> Enoylpimeloyl-[acp] methyl ester + H2O (R10121, EC 4.2.1.59). Catalysed by 3-hydroxyacyl-[acyl-carrier-protein] dehydratase: ACE1OC_42315.
- 2,5-Diamino-6-(5-phospho-D-ribosylamino)pyrimidin-4(3H)-one <=> 5-Amino-6-(5'-phosphoribosylamino)uracil. 2,5-Diamino-6-(5-phospho-D-ribosylamino)pyrimidin-4(3H)-one + H2O <=> 5-Amino-6-(5'-phosphoribosylamino)uracil + Ammonia (R03459, EC 3.5.4.26). Catalysed by diaminohydroxyphosphoribosylaminopyrimidine deaminase / 5-amino-6-(5-phosphoribosylamino)uracil reductase: ribD (ACE1OC_33385).
- 5-Amino-6-(5'-phosphoribosylamino)uracil <=> 5-Amino-6-(5'-phospho-D-ribitylamino)uracil. 5-Amino-6-(5'-phospho-D-ribitylamino)uracil + NADP+ <=> 5-Amino-6-(5'-phosphoribosylamino)uracil + NADPH + H+ (R03458, EC 1.1.1.193). Catalysed by diaminohydroxyphosphoribosylaminopyrimidine deaminase / 5-amino-6-(5-phosphoribosylamino)uracil reductase: ribD.
- 5-Amino-6-(1-D-ribitylamino)uracil + L-3,4-Dihydroxybutan-2-one 4-phosphate <=> 6,7-Dimethyl-8-(D-ribityl)lumazine. 5-Amino-6-(1-D-ribitylamino)uracil + L-3,4-Dihydroxybutan-2-one 4-phosphate <=> 6,7-Dimethyl-8-(D-ribityl)lumazine + 2 H2O + Orthophosphate (R04457, EC 2.5.1.78). Catalysed by 6,7-dimethyl-8-ribityllumazine synthase: ribH (ACE1OC_33405).
- Aminoimidazole ribotide <=> 4-Amino-2-methyl-5-(phosphooxymethyl)pyrimidine. Aminoimidazole ribotide + S-Adenosyl-L-methionine <=> 4-Amino-2-methyl-5-(phosphooxymethyl)pyrimidine + 5'-Deoxyadenosine + L-Methionine + Formate + CO (R03472, EC 4.1.99.17). Catalysed by phosphomethylpyrimidine synthase: thiC (ACE1OC_20865).
- 4-Amino-5-hydroxymethyl-2-methylpyrimidine diphosphate + 2-(2-Carboxy-4-methylthiazol-5-yl)ethyl phosphate <=> Thiamin monophosphate. 4-Amino-5-hydroxymethyl-2-methylpyrimidine diphosphate + 2-(2-Carboxy-4-methylthiazol-5-yl)ethyl phosphate <=> Thiamin monophosphate + Diphosphate + CO2 (R10712, EC 2.5.1.3). Catalysed by thiamine-phosphate pyrophosphorylase: thiE (ACE1OC_29455).
- 4-Hydroxybenzoate + all-trans-Polyprenyl diphosphate <=> 4-Hydroxy-3-polyprenylbenzoate. all-trans-Polyprenyl diphosphate + 4-Hydroxybenzoate <=> 4-Hydroxy-3-polyprenylbenzoate + Diphosphate (R05000, EC 2.5.1.39). Catalysed by 4-hydroxybenzoate polyprenyltransferase: mqnP (ACE1OC_17630).
- 2-Polyprenyl-6-hydroxyphenol <=> 2-Polyprenyl-6-methoxyphenol. 2-Polyprenyl-6-hydroxyphenol + S-Adenosyl-L-methionine <=> 2-Polyprenyl-6-methoxyphenol + S-Adenosyl-L-homocysteine (R08769, EC 2.1.1.222). Catalysed by 2-polyprenyl-6-hydroxyphenyl methylase / 3-demethylubiquinone-9 3-methyltransferase: ubiG (ACE1OC_07920).
- 3-Demethylubiquinol <=> Ubiquinol. S-Adenosyl-L-methionine + 3-Demethylubiquinol <=> S-Adenosyl-L-homocysteine + Ubiquinol (R12657, EC 2.1.1.64). Catalysed by 2-polyprenyl-6-hydroxyphenyl methylase / 3-demethylubiquinone-9 3-methyltransferase: ubiG.
- L-Homoserine <=> O-Phospho-L-homoserine. ATP + L-Homoserine <=> ADP + O-Phospho-L-homoserine (R01771, EC 2.7.1.39). Catalysed by homoserine kinase: thrB (ACE1OC_13440).
- L-Homocysteine <=> L-Methionine. 5-Methyltetrahydrofolate + L-Homocysteine <=> Tetrahydrofolate + L-Methionine (R00946, EC 2.1.1.13). Catalysed by 5-methyltetrahydrofolate--homocysteine methyltransferase: metH (ACE1OC_32045), metH (ACE1OC_34835), metH (ACE1OC_42460).
- L-Homocysteine <=> L-Methionine. 5-Methyltetrahydropteroyltri-L-glutamate + L-Homocysteine <=> Tetrahydropteroyltri-L-glutamate + L-Methionine (R04405, EC 2.1.1.14). Catalysed by 5-methyltetrahydropteroyltriglutamate--homocysteine methyltransferase: metE (ACE1OC_34555).
- Cob(II)yrinate a,c diamide <=> Adenosyl cobyrinate a,c diamide. 2 ATP + 2 Cob(II)yrinate a,c diamide + [Reduced NADPH---hemoprotein reductase] <=> 2 Triphosphate + 2 Adenosyl cobyrinate a,c diamide + [Oxidized NADPH---hemoprotein reductase] (R12184, EC 2.5.1.17). Catalysed by cob(I)alamin adenosyltransferase: cobO (ACE1OC_30895).
- Adenosyl cobyrinate a,c diamide <=> Adenosyl cobyrinate hexaamide. Adenosyl cobyrinate a,c diamide + 4 L-Glutamine + 4 ATP + 4 H2O <=> Adenosyl cobyrinate hexaamide + 4 L-Glutamate + 4 Orthophosphate + 4 ADP (R05225, EC 6.3.5.10). Catalysed by adenosylcobyric acid synthase: ACE1OC_30905.
- Dimethylbenzimidazole <=> N1-(5-Phospho-alpha-D-ribosyl)-5,6-dimethylbenzimidazole. Nicotinate D-ribonucleotide + Dimethylbenzimidazole <=> Nicotinate + N1-(5-Phospho-alpha-D-ribosyl)-5,6-dimethylbenzimidazole + H+ (R04148, EC 2.4.2.21). Catalysed by nicotinate-nucleotide--dimethylbenzimidazole phosphoribosyltransferase: cobT (ACE1OC_29125), cobT (ACE1OC_32545).
- Adenosine-GDP-cobinamide + alpha-Ribazole <=> Cobamide coenzyme. Cobamide coenzyme + GMP <=> Adenosine-GDP-cobinamide + alpha-Ribazole (R05223, EC 2.7.8.26). Catalysed by adenosylcobinamide-GDP ribazoletransferase: ACE1OC_29165.
- trans-Cinnamate <=> cis-3-(3-Carboxyethenyl)-3,5-cyclohexadiene-1,2-diol. trans-Cinnamate + Oxygen + NADH + H+ <=> cis-3-(3-Carboxyethenyl)-3,5-cyclohexadiene-1,2-diol + NAD+ (R06783, EC 1.14.12.19). Catalysed by 3-phenylpropionate/trans-cinnamate dioxygenase ferredoxin component: ACE1OC_30695.
- p-Tolualdehyde <=> Toluate. p-Tolualdehyde + NADP+ + H2O <=> Toluate + NADPH + H+ (R05289, EC 1.2.1.28). Catalysed by benzaldehyde dehydrogenase (NAD): ACE1OC_05495.
- 2-Methylbenzaldehyde <=> o-Toluate. 2-Methylbenzaldehyde + NADP+ + H2O <=> o-Toluate + NADPH + H+ (R05663, EC 1.2.1.28). Catalysed by benzaldehyde dehydrogenase (NAD): ACE1OC_05495.
- 3-Methylbenzaldehyde <=> m-Methylbenzoate. 3-Methylbenzaldehyde + NADP+ + H2O <=> m-Methylbenzoate + NADPH + H+ (R05664, EC 1.2.1.28). Catalysed by benzaldehyde dehydrogenase (NAD): ACE1OC_05495.
- Phenylacetic acid <=> Phenylacetyl-CoA. ATP + Phenylacetic acid + CoA <=> AMP + Diphosphate + Phenylacetyl-CoA (R02539, EC 6.2.1.30). Catalysed by phenylacetate-CoA ligase: paaK (ACE1OC_36050).
- Phenylacetyl-CoA <=> 2-(1,2-Epoxy-1,2-dihydrophenyl)acetyl-CoA. Phenylacetyl-CoA + Oxygen + NADPH + H+ <=> 2-(1,2-Epoxy-1,2-dihydrophenyl)acetyl-CoA + H2O + NADP+ (R09838, EC 1.14.13.149). Catalysed by ring-1,2-phenylacetyl-CoA epoxidase subunit PaaB: paaB (ACE1OC_20240); ring-1,2-phenylacetyl-CoA epoxidase subunit PaaC: paaC (ACE1OC_20245); ring-1,2-phenylacetyl-CoA epoxidase subunit PaaD: paaD (ACE1OC_20250).
- 5-Carboxy-2-pentenoyl-CoA <=> (3S)-3-Hydroxyadipyl-CoA. 5-Carboxy-2-pentenoyl-CoA + H2O <=> (3S)-3-Hydroxyadipyl-CoA (R06942, EC 4.2.1.17). Catalysed by enoyl-CoA hydratase: ACE1OC_12920.
- 3-Oxoadipyl-CoA <=> Succinyl-CoA. Succinyl-CoA + Acetyl-CoA <=> CoA + 3-Oxoadipyl-CoA (R00829, EC 2.3.1.16). Catalysed by acetyl-CoA acyltransferase: ACE1OC_10075, ACE1OC_30015.
- Coproporphyrinogen III <=> Coproporphyrin III. Coproporphyrinogen III + 3 Oxygen <=> Coproporphyrin III + 3 Hydrogen peroxide (R04178, EC 1.3.3.15). Catalysed by protoporphyrinogen/coproporphyrinogen III oxidase: hemG.
- 3-Hydroxy-L-kynurenine <=> 3-Hydroxyanthranilate. 3-Hydroxy-L-kynurenine + H2O <=> 3-Hydroxyanthranilate + L-Alanine (R02668, EC 3.7.1.3). Catalysed by kynureninase: kynU (ACE1OC_19110).
- Glycine <=> Iminoglycine. Glycine + Oxygen <=> Iminoglycine + Hydrogen peroxide (R07463, EC 1.4.3.19). Catalysed by glycine oxidase: thiO (ACE1OC_29440).
- (Z)-But-2-ene-1,2,3-tricarboxylate <=> (2S,3R)-3-Hydroxybutane-1,2,3-tricarboxylate. (2S,3R)-3-Hydroxybutane-1,2,3-tricarboxylate <=> (Z)-But-2-ene-1,2,3-tricarboxylate + H2O (R04425, EC 4.2.1.99). Catalysed by aconitate hydratase A / 2-methylisocitrate dehydratase: acnA.
- 4-Methyl-2-oxopentanoate + Thiamin diphosphate <=> 3-Methyl-1-hydroxybutyl-ThPP + CO2 (R07601, EC 1.2.4.4). Catalysed by 2-oxoisovalerate dehydrogenase E1 component subunit alpha: pdhA (ACE1OC_20095), pdhA (ACE1OC_20190); 2-oxoisovalerate dehydrogenase E1 component subunit beta: ACE1OC_20185.
- 3-Methyl-1-hydroxybutyl-ThPP + Enzyme N6-(lipoyl)lysine <=> [Dihydrolipoyllysine-residue (2-methylpropanoyl)transferase] S-(3-methylbutanoyl)dihydrolipoyllysine + Thiamin diphosphate (R07602, EC 1.2.4.4). Catalysed by 2-oxoisovalerate dehydrogenase E1 component subunit alpha: pdhA; 2-oxoisovalerate dehydrogenase E1 component subunit beta: ACE1OC_20185.
- [Dihydrolipoyllysine-residue (2-methylpropanoyl)transferase] S-(3-methylbutanoyl)dihydrolipoyllysine <=> 3-Methylbutanoyl-CoA + Enzyme N6-(dihydrolipoyl)lysine. 3-Methylbutanoyl-CoA + Enzyme N6-(dihydrolipoyl)lysine <=> CoA + [Dihydrolipoyllysine-residue (2-methylpropanoyl)transferase] S-(3-methylbutanoyl)dihydrolipoyllysine (R04097, EC 2.3.1.168). Catalysed by 2-oxoisovalerate dehydrogenase E2 component (dihydrolipoyl transacylase): ACE1OC_20085.
- Enzyme N6-(dihydrolipoyl)lysine <=> Enzyme N6-(lipoyl)lysine. Enzyme N6-(dihydrolipoyl)lysine + NAD+ <=> Enzyme N6-(lipoyl)lysine + NADH + H+ (R07618, EC 1.8.1.4). Catalysed by dihydrolipoyl dehydrogenase: lpdA.
- 3-Methylbutanoyl-CoA <=> 3-Methylcrotonyl-CoA. 3-Methylbutanoyl-CoA + FAD <=> 3-Methylcrotonyl-CoA + FADH2 (R04095, EC 1.3.8.7). Catalysed by acyl-CoA dehydrogenase: ACE1OC_38045.
- D-Mannose 1-phosphate <=> GDP-mannose. GTP + D-Mannose 1-phosphate <=> Diphosphate + GDP-mannose (R00885, EC 2.7.7.13). Catalysed by mannose-1-phosphate guanylyltransferase: ACE1OC_25095.
- Oxaloacetate <=> L-Aspartate. L-Aspartate + 2-Oxoglutarate <=> Oxaloacetate + L-Glutamate (R00355, EC 2.6.1.1). Catalysed by aspartate aminotransferase: ACE1OC_03705, ACE1OC_16930.
- Pyruvate <=> L-Alanine. L-Alanine + 2-Oxoglutarate <=> Pyruvate + L-Glutamate (R00258, EC 2.6.1.2). Catalysed by alanine-synthesizing transaminase: ACE1OC_15450, ACE1OC_37185.
- N-Acetyl-L-glutamate <=> N-Acetyl-L-glutamate 5-phosphate. ATP + N-Acetyl-L-glutamate <=> ADP + N-Acetyl-L-glutamate 5-phosphate (R02649, EC 2.7.2.8). Catalysed by acetylglutamate kinase: argB (ACE1OC_10585), argB (ACE1OC_32420).
- N-Acetyl-L-glutamate 5-phosphate <=> N-Acetyl-L-glutamate 5-semialdehyde. N-Acetyl-L-glutamate 5-semialdehyde + Orthophosphate + NADP+ <=> N-Acetyl-L-glutamate 5-phosphate + NADPH + H+ (R03443, EC 1.2.1.38). Catalysed by N-acetyl-gamma-glutamyl-phosphate reductase: argC (ACE1OC_10595), argC (ACE1OC_32410).
- Indoleglycerol phosphate <=> Indole. Indoleglycerol phosphate <=> Indole + D-Glyceraldehyde 3-phosphate (R02340, EC 4.2.1.20). Catalysed by tryptophan synthase alpha chain: trpA (ACE1OC_29835).
- Acetyl phosphate <=> Acetyl-CoA. Acetyl-CoA + Orthophosphate <=> CoA + Acetyl phosphate (R00230, EC 2.3.1.8). Catalysed by phosphate acetyltransferase: pta (ACE1OC_13090).
- Acetate <=> Acetyl-CoA. ATP + Acetate + CoA <=> AMP + Diphosphate + Acetyl-CoA (R00235, EC 6.2.1.1). Catalysed by acetyl-CoA synthetase: acs (ACE1OC_18675).
- D-Glucose 1-phosphate <=> UDP-glucose. UTP + D-Glucose 1-phosphate <=> Diphosphate + UDP-glucose (R00289, EC 2.7.7.9). Catalysed by UTP--glucose-1-phosphate uridylyltransferase: galU (ACE1OC_24365).
- 5,10-Methylenetetrahydrofolate <=> 5-Methyltetrahydrofolate. 5-Methyltetrahydrofolate + NAD+ <=> 5,10-Methylenetetrahydrofolate + NADH + H+ (R07168, EC 1.5.1.54). Catalysed by methylenetetrahydrofolate reductase (NADH): metF (ACE1OC_29460), metF (ACE1OC_42465).
- 2-Oxo-3-hydroxy-4-phosphobutanoate <=> O-Phospho-4-hydroxy-L-threonine. O-Phospho-4-hydroxy-L-threonine + 2-Oxoglutarate <=> 2-Oxo-3-hydroxy-4-phosphobutanoate + L-Glutamate (R05085, EC 2.6.1.52). Catalysed by phosphoserine aminotransferase: serC.
- 2-Dehydro-3-deoxy-D-gluconate <=> 2-Dehydro-3-deoxy-6-phospho-D-gluconate. ATP + 2-Dehydro-3-deoxy-D-gluconate <=> ADP + 2-Dehydro-3-deoxy-6-phospho-D-gluconate (R01541, EC 2.7.1.45). Catalysed by 2-dehydro-3-deoxygluconokinase: ACE1OC_28035.
- O-Phospho-L-serine <=> N-[(2S)-2-Amino-2-carboxyethyl]-L-glutamate. O-Phospho-L-serine + L-Glutamate <=> N-[(2S)-2-Amino-2-carboxyethyl]-L-glutamate + Orthophosphate (R11705, EC 2.5.1.140). Catalysed by N-(2-amino-2-carboxyethyl)-L-glutamate synthase: sbnA (ACE1OC_24540), sbnA (ACE1OC_40315).
- IMP <=> Inosine. IMP + H2O <=> Inosine + Orthophosphate (R01126, EC 3.1.3.5). Catalysed by 5'/3'-nucleotidase: surE (ACE1OC_38735).
- AMP <=> Adenosine. AMP + H2O <=> Adenosine + Orthophosphate (R00183, EC 3.1.3.5). Catalysed by 5'/3'-nucleotidase: surE.
- Thiamin monophosphate <=> Thiamine. Thiamin monophosphate + H2O <=> Thiamine + Orthophosphate (R02135, EC 3.1.3.100). Catalysed by ribosome biogenesis GTPase / thiamine phosphate phosphatase: rsgA (ACE1OC_09655), rsgA (ACE1OC_14030).
- 2-trans,6-trans-Farnesal <=> Farnesoic acid. 2-trans,6-trans-Farnesal + NAD+ + H2O <=> Farnesoic acid + NADH + H+ (R08146, EC 1.2.1.3). Catalysed by aldehyde dehydrogenase (NAD+): ACE1OC_18340.
- 5,6-Dihydrouracil <=> 3-Ureidopropionate. 5,6-Dihydrouracil + H2O <=> 3-Ureidopropionate (R02269, EC 3.5.2.2). Catalysed by dihydropyrimidinase: hydA (ACE1OC_08680).
- (R)-5,6-Dihydrothymine <=> (R)-3-Ureidoisobutyrate. (R)-5,6-Dihydrothymine + H2O <=> (R)-3-Ureidoisobutyrate (R03055, EC 3.5.2.2). Catalysed by dihydropyrimidinase: hydA.
- Orotate + 5-Phospho-alpha-D-ribose 1-diphosphate <=> Orotidine 5'-phosphate. Orotidine 5'-phosphate + Diphosphate <=> Orotate + 5-Phospho-alpha-D-ribose 1-diphosphate (R01870, EC 2.4.2.10). Catalysed by orotate phosphoribosyltransferase: pyrE (ACE1OC_19130).
- Orotidine 5'-phosphate <=> UMP. Orotidine 5'-phosphate <=> UMP + CO2 (R00965, EC 4.1.1.23). Catalysed by orotidine-5'-phosphate decarboxylase: pyrF (ACE1OC_24325), pyrF (ACE1OC_32970).
- (S)-Malate <=> Glyoxylate. (S)-Malate + CoA <=> Acetyl-CoA + H2O + Glyoxylate (R00472, EC 2.3.3.9). Catalysed by malate synthase: aceB (ACE1OC_08925).
- (2S)-Lactyl-2-diphospho-5'-guanosine + 7,8-Didemethyl-8-hydroxy-5-deazariboflavin <=> Coenzyme F420-0. 7,8-Didemethyl-8-hydroxy-5-deazariboflavin + (2S)-Lactyl-2-diphospho-5'-guanosine <=> Coenzyme F420-0 + GMP (R09398, EC 2.7.8.28). Catalysed by LPPG:FO 2-phospho-L-lactate transferase: cofD (ACE1OC_25160).
- (Gal)1 (GlcNAc)2 (S)1 <=> (Gal)1 (GlcNAc)1 (S)1. G13074 + H2O <=> G01391 + N-Acetyl-D-glucosamine (R07809, EC 3.2.1.52). Catalysed by hexosaminidase: ACE1OC_25520.
